One subsystem of Path2Models BMID000000142383, a genome-scale metabolic model of Halanaerobium praevalens (strain ATCC 33744 / DSM 2228 / GSL): 66 reactions and 47 genes.
The model assigns no subsystems; reactions are grouped by the KEGG pathway of their KEGG reaction, so a group may be only a fragment of its pathway. Arrows are two-way because the pipeline did not curate directions.

1. ATP:UMP phosphotransferase, EC 2.7.4.14, 2.7.4.22, 2.7.4.25, 2.7.4.4
   UDP + ADP <-> ATP + UMP(2-)  (intracellular)
   Genes: Hprae_0944 or Hprae_0782
   KEGG R00158

2. UMP:diphosphate phospho-alpha-D-ribosyltransferase, EC 2.4.2.9
   uracil + 5-phosphoribosyl diphosphate <-> diphosphate(3-) + UMP(2-)  (intracellular)
   Genes: Hprae_1487 or Hprae_1971
   KEGG R00966

3. Orotidine-5'-phosphate:diphosphate phospho-alpha-D-ribosyl-transferase, EC 2.4.2.10
   orotate + 5-phosphoribosyl diphosphate <-> diphosphate(3-) + orotidine 5'-phosphate(3-)  (intracellular)
   Genes: Hprae_1480
   KEGG R01870

4. orotidine-5'-phosphate carboxy-lyase (UMP-forming), EC 4.1.1.23
   H(+) + orotidine 5'-phosphate(3-) <-> CO(2) + UMP(2-)  (intracellular)
   Genes: Hprae_1483
   KEGG R00965

5. ATP:uridine 5'-phosphotransferase, EC 2.7.1.48
   H(+) + ADP + UMP(2-) <-> uridine + ATP  (intracellular)
   Genes: Hprae_0637 or Hprae_0800
   KEGG R00964

6. UTP:uridine 5'-phosphotransferase, EC 2.7.1.48
   2 H(+) + UDP + UMP(2-) <-> UTP (3-) + uridine  (intracellular)
   Genes: Hprae_0637 or Hprae_0800
   KEGG R00967

7. GTP:uridine 5'-phosphotransferase, EC 2.7.1.48
   H(+) + uridine + GTP <-> H(+) + GDP(2-) + UMP(2-)  (intracellular)
   Genes: Hprae_0637 or Hprae_0800
   KEGG R00968

8. GTP:cytidine 5'-phosphotransferase, EC 2.7.1.-, 2.7.1.48
   H(+) + cytidine + GTP <-> H(+) + GDP(2-) + CMP  (intracellular)
   Genes: Hprae_0637 or Hprae_0800
   KEGG R00517

9. ITP:uridine 5'-phosphotransferase, EC 2.7.1.48
   2 H(+) + UMP(2-) + IDP <-> uridine + ITP(3-)  (intracellular)
   Genes: Hprae_0637 or Hprae_0800
   KEGG R00970

10. ITP:cytidine 5'-phosphotransferase, EC 2.7.1.48
   2 H(+) + CMP + IDP <-> cytidine + ITP(3-)  (intracellular)
   Genes: Hprae_0637 or Hprae_0800
   KEGG R00962

11. ATP:cytidine 5'-phosphotransferase, EC 2.7.1.-, 2.7.1.48, 2.7.1.76
   H(+) + CMP + ADP <-> ATP + cytidine  (intracellular)
   Genes: Hprae_0637 or Hprae_0800
   KEGG R00513

12. UTP:cytidine 5'-phosphotransferase, EC 2.7.1.48
   2 H(+) + UDP + CMP <-> UTP (3-) + cytidine  (intracellular)
   Genes: Hprae_0637 or Hprae_0800
   KEGG R00516

13. dATP:cytidine 5'-phosphotransferase, EC 2.7.1.48
   H(+) + CMP + dADP <-> dATP + cytidine  (intracellular)
   Genes: Hprae_0637 or Hprae_0800
   KEGG R01548

14. dGTP:cytidine 5'-phosphotransferase, EC 2.7.1.48
   2 H(+) + CMP + dGDP <-> cytidine + dGTP(3-)  (intracellular)
   Genes: Hprae_0637 or Hprae_0800
   KEGG R02091

15. dTTP:cytidine 5'-phosphotransferase, EC 2.7.1.48
   2 H(+) + dTDP + CMP <-> cytidine + dTTP(3-)  (intracellular)
   Genes: Hprae_0637 or Hprae_0800
   KEGG R02096

16. dCTP:cytidine 5'-phosphotransferase, EC 2.7.1.48
   2 H(+) + CMP + dCDP <-> cytidine + dCTP(3-)  (intracellular)
   Genes: Hprae_0637 or Hprae_0800
   KEGG R02371

17. dUTP:cytidine 5'-phosphotransferase, EC 2.7.1.48
   2 H(+) + CMP + dUDP <-> cytidine + dUTP(3-)  (intracellular)
   Genes: Hprae_0637 or Hprae_0800
   KEGG R02372

18. Cytidine aminohydrolase, EC 3.5.4.5
   H(+) + H2O + cytidine <-> NH4(+) + uridine  (intracellular)
   Genes: Hprae_0661
   KEGG R01878

19. CTP aminohydrolase, EC 3.5.4.13
   H(+) + H2O + CTP(3-) <-> UTP (3-) + NH4(+)  (intracellular)
   Genes: Hprae_0344 or Hprae_1641
   KEGG R00568

20. UTP:ammonia ligase (ADP-forming), EC 6.3.4.2
   2 H(+) + CTP(3-) + ADP + phosphate <-> UTP (3-) + NH4(+) + ATP  (intracellular)
   Genes: Hprae_1983
   KEGG R00571

21. dCTP aminohydrolase, EC 3.5.4.13, 3.5.4.14
   H(+) + H2O + dCTP(3-) <-> NH4(+) + dUTP(3-)  (intracellular)
   Genes: Hprae_0344 or Hprae_1641
   KEGG R02325

22. dUTP:uridine 5'-phosphotransferase, EC 2.7.1.48
   2 H(+) + dUDP + UMP(2-) <-> uridine + dUTP(3-)  (intracellular)
   Genes: Hprae_0637 or Hprae_0800
   KEGG R02332

23. 2'-Deoxyuridine 5'-triphosphate:oxydized-thioredoxin 2'-oxidoreductase, EC 1.17.4.2
   thioredoxin disulfide + H2O + dUTP(3-) <-> UTP (3-) + thioredoxin  (intracellular)
   Genes: Hprae_0194
   KEGG R02023

24. 2'-Deoxyuridine 5'-diphosphate:oxidized-thioredoxin 2'-oxidoreductase, EC 1.17.4.1
   thioredoxin + UDP <-> thioredoxin disulfide + H2O + dUDP  (intracellular)
   Genes: Hprae_0023
   KEGG R02018

25. ATP:dUMP phosphotransferase, EC 2.7.4.14, 2.7.4.22, 2.7.4.25, 2.7.4.4, 2.7.4.9, 2.7.4.-
   dUDP + ADP <-> dUMP + ATP  (intracellular)
   Genes: Hprae_2017
   KEGG R02098

26. 5,10-methylenetetrahydrofolate,NADPH:dUMP C-methyltransferase, EC 2.1.1.148
   H(+) + (6R)-5,10-methylenetetrahydrofolate + dUMP + NADPH <-> dTMP + NADP(+) + (6S)-5,6,7,8-tetrahydrofolate  (intracellular)
   Genes: Hprae_1706
   KEGG R06613

27. 5,10-Methylenetetrahydrofolate:dUMP C-methyltransferase, EC 2.1.1.45
   (6R)-5,10-methylenetetrahydrofolate + dUMP <-> dTMP + dihydrofolate(2-)  (intracellular)
   Genes: Hprae_1041
   KEGG R02101

28. ATP:dTMP phosphotransferase, EC 2.7.4.12, 2.7.4.9
   dTDP + ADP <-> dTMP + ATP  (intracellular)
   Genes: Hprae_2017
   KEGG R02094

29. ATP:thymidine 5'-phosphotransferase, EC 2.7.1.21
   H(+) + dTMP + ADP <-> ATP + thymidine  (intracellular)
   Genes: Hprae_1976
   KEGG R01567

30. NADPH:oxidized-thioredoxin oxidoreductase, EC 1.6.4.5, 1.8.1.9
   H(+) + thioredoxin disulfide + NADPH <-> thioredoxin + NADP(+)  (intracellular)
   Genes: Hprae_0140 or Hprae_2018
   KEGG R02016

31. 2'-Deoxyuridine 5'-triphosphate:oxydized-thioredoxin 2'-oxidoreductase, EC 1.17.4.2
   thioredoxin + CTP(3-) <-> thioredoxin disulfide + H2O + dCTP(3-)  (intracellular)
   Genes: Hprae_0194
   KEGG R02022

32. dCTP:uridine 5'-phosphotransferase, EC 2.7.1.48
   2 H(+) + dCDP + UMP(2-) <-> uridine + dCTP(3-)  (intracellular)
   Genes: Hprae_0637 or Hprae_0800
   KEGG R02327

33. Deoxycytidine triphosphate:DNA deoxynucleotidyltransferase (DNA-directed), EC 2.7.7.7
   diphosphate(3-) + DNA <-> dCTP(3-) + DNA  (intracellular)
   Genes: Hprae_0002 or Hprae_0640 or Hprae_0954 or Hprae_1471 or Hprae_1579 or Hprae_2015 or Hprae_2022
   KEGG R00377

34. deoxythymidine triphosphate:DNA deoxynucleotidyltransferase (DNA-directed), EC 2.7.7.7
   diphosphate(3-) + DNA <-> dTTP(3-) + DNA  (intracellular)
   Genes: Hprae_0002 or Hprae_0640 or Hprae_0954 or Hprae_1471 or Hprae_1579 or Hprae_2015 or Hprae_2022
   KEGG R00378

35. dTTP:uridine 5'-phosphotransferase, EC 2.7.1.48
   2 H(+) + dTDP + UMP(2-) <-> uridine + dTTP(3-)  (intracellular)
   Genes: Hprae_0637 or Hprae_0800
   KEGG R02097

36. dATP:uridine 5'-phosphotransferase, EC 2.7.1.48
   H(+) + dADP + UMP(2-) <-> dATP + uridine  (intracellular)
   Genes: Hprae_0637 or Hprae_0800
   KEGG R01549

37. dGTP:uridine 5'-phosphotransferase, EC 2.7.1.48
   2 H(+) + dGDP + UMP(2-) <-> uridine + dGTP(3-)  (intracellular)
   Genes: Hprae_0637 or Hprae_0800
   KEGG R01880

38. Uridine:phosphate alpha-D-ribosyltransferase, EC 2.4.2.2, 2.4.2.3
   uridine + phosphate <-> uracil + alpha-D-ribose 1-phosphate(2-)  (intracellular)
   Genes: Hprae_1857
   KEGG R01876

39. Cytidine:orthophosphate alpha-D-ribosyltransferase, EC 2.4.2.2
   cytidine + phosphate <-> alpha-D-ribose 1-phosphate(2-) + cytosine  (intracellular)
   Genes: Hprae_0905
   KEGG R02296

40. Cytidine ribohydrolase, EC 3.2.2.1, 3.2.2.3, 3.2.2.8
   H2O + cytidine <-> beta-D-ribose + cytosine  (intracellular)
   Genes: Hprae_0905
   KEGG R02137

41. deoxyuridine:orthophosphate 2-deoxy-D-ribosyltransferase, EC 2.4.2.1, 2.4.2.2, 2.4.2.23, 2.4.2.4
   2'-deoxyuridine + phosphate <-> uracil + 2-deoxy-alpha-D-ribose 1-phosphate(2-)  (intracellular)
   Genes: Hprae_0904 or Hprae_1311
   KEGG R02484

42. uracil hydro-lyase (adding D-ribose 5-phosphate;pseudouridine-5'-phosphate-forming), EC 3.2.-.-, 4.2.1.70
   H2O + pseudouridine 5'-phosphate(2-) <-> uracil + D-ribose 5-phosphate  (intracellular)
   Genes: Hprae_0240
   KEGG R01055

43. 2'-Deoxycytidine diphosphate:oxidized-thioredoxin 2'-oxidoreductase, EC 1.17.4.1
   thioredoxin + CDP <-> thioredoxin disulfide + H2O + dCDP  (intracellular)
   Genes: Hprae_0023
   KEGG R02024

44. ATP:dCMP phosphotransferase, EC 2.7.4.14, 2.7.4.25, 2.7.4.-
   dCDP + ADP <-> dCMP(2-) + ATP  (intracellular)
   Genes: Hprae_0782
   KEGG R01665

45. dCDP nucleotidohydrolase, EC 3.6.1.12, 3.6.1.15, 3.6.1.19, 3.6.1.6, 3.6.1.9
   H2O + dCDP <-> H(+) + dCMP(2-) + phosphate  (intracellular)
   Genes: Hprae_0782
   KEGG R01667

46. dUTP nucleotidohydrolase, EC 3.6.1.19, 3.6.1.23
   H2O + dUTP(3-) <-> H(+) + diphosphate(3-) + dUMP  (intracellular)
   Genes: Hprae_0968 or Hprae_0617
   KEGG R02100

47. ATP:deoxyuridine 5'-phosphotransferase, EC 2.7.1.21, 2.7.1.76
   H(+) + dUMP + ADP <-> ATP + 2'-deoxyuridine  (intracellular)
   Genes: Hprae_1976
   KEGG R02099

48. Deoxycytidine aminohydrolase, EC 3.5.4.14, 3.5.4.5
   H(+) + H2O + 2'-deoxycytidine <-> NH4(+) + 2'-deoxyuridine  (intracellular)
   Genes: Hprae_0661
   KEGG R02485

49. UTP:RNA uridylyltransferase, EC 2.7.7.48, 2.7.7.52, 2.7.7.6
   diphosphate(3-) + A 3'-phosphopolynucleotide <-> UTP (3-) + A 3'-phosphopolynucleotide  (intracellular)
   Genes: Hprae_0739 or Hprae_1660 or Hprae_1694 or Hprae_1695
   KEGG R00443

50. polyribonucleotide:phosphate uridylyltransferase, EC 2.7.7.8
   UDP + A 3'-phosphopolynucleotide <-> A 3'-phosphopolynucleotide + phosphate  (intracellular)
   Genes: Hprae_0964
   KEGG R00438

51. CTP:RNA cytidylyltransferase (DNA-directed), EC 2.7.7.48, 2.7.7.6
   A 3'-phosphopolynucleotide + CTP(3-) <-> diphosphate(3-) + A 3'-phosphopolynucleotide  (intracellular)
   Genes: Hprae_0739 or Hprae_1660 or Hprae_1694 or Hprae_1695
   KEGG R00442

52. polyribonucleotide:phosphate cytidylyltransferase, EC 2.7.7.8
   CDP + A 3'-phosphopolynucleotide <-> A 3'-phosphopolynucleotide + phosphate  (intracellular)
   Genes: Hprae_0964
   KEGG R00440

53. Uridine triphosphate pyrophosphohydrolase, EC 3.1.3.31, 3.1.4.1, 3.6.1.19, 3.6.1.23, 3.6.1.8, 3.6.1.9
   H(+) + diphosphate(3-) + UMP(2-) <-> UTP (3-) + H2O  (intracellular)
   Genes: Hprae_0617
   KEGG R00662

54. UTP:L-glutamine amido-ligase (ADP-forming), EC 6.3.4.2
   2 H(+) + CTP(3-) + ADP + L-glutamate + phosphate <-> UTP (3-) + H2O + ATP + L-glutamine zwitterion  (intracellular)
   Genes: Hprae_1983
   KEGG R00573

55. hydrogen-carbonate:L-glutamine amido-ligase (ADP-forming, carbamate-phosphorylating), EC 6.3.5.5
   H2O + 2 ATP + L-glutamine zwitterion + bicarbonate <-> 2 H(+) + carbamoyl phosphate(2-) + 2 ADP + L-glutamate + phosphate  (intracellular)
   Genes: Hprae_1488 or Hprae_1489
   KEGG R00575

56. carbamoyl-phosphate:L-aspartate carbamoyltransferase, EC 2.1.3.2
   H(+) + N-carbamoyl-L-aspartate(2-) + phosphate <-> carbamoyl phosphate(2-) + L-aspartate(1-)  (intracellular)
   Genes: Hprae_1485
   KEGG R01397

57. (S)-dihydroorotate:fumarate oxidoreductase, EC 1.3.98.1
   orotate + succinate(2-) <-> (S)-dihydroorotate + fumarate(2-)  (intracellular)
   Genes: Hprae_1481
   KEGG R01867

58. (S)-dihydroorotate amidohydrolase, EC 3.5.2.3
   H2O + (S)-dihydroorotate <-> H(+) + N-carbamoyl-L-aspartate(2-)  (intracellular)
   Genes: Hprae_1484
   KEGG R01993

59. (S)-dihydroorotate:quinone oxidoreductase, EC 1.3.5.2
   orotate + a quinol <-> a quinone + (S)-dihydroorotate  (intracellular)
   Genes: Hprae_1481
   KEGG R01868

60. (S)-dihydroorotate:NAD+ oxidoreductase, EC 1.3.1.14, 1.3.3.2, 1.3.99.11
   H(+) + NADH(2-) + orotate <-> (S)-dihydroorotate + NAD(+)  (intracellular)
   Genes: Hprae_1481
   KEGG R01869

61. 5,6-Dihydrouracil amidohydrolase, EC 3.5.2.2
   H2O + 5,6-dihydrouracil <-> H(+) + N-carbamoyl-beta-alaninate  (intracellular)
   Genes: Hprae_0217
   KEGG R02269

62. ATP:CMP phosphotransferase, EC 2.7.4.14, 2.7.4.25, 2.7.4.3
   CDP + ADP <-> ATP + CMP  (intracellular)
   Genes: Hprae_0782
   KEGG R00512

63. 5,6-Dihydrothymine amidohydrolase, EC 3.5.2.2
   H2O + 5,6-dihydrothymine <-> H(+) + 3-ureido-isobutyrate  (intracellular)
   Genes: Hprae_0217
   KEGG R03055

64. ATP:pseudouridine 5'-phosphotransferase, EC 2.7.1.83
   H(+) + pseudouridine 5'-phosphate(2-) + ADP <-> ATP + pseudouridine  (intracellular)
   Genes: Hprae_0239
   KEGG R03315

65. 2',3'-Cyclic UMP 3'-nucleotidohydrolase, EC 3.1.4.16
   H2O + 2',3'-cyclic UMP <-> H(+) + 3'-UMP  (intracellular)
   Genes: Hprae_0303
   KEGG R03538

66. 2',3'-Cyclic CMP 3'-nucleotidohydrolase, EC 3.1.4.16
   H2O + 2',3'-cyclic CMP <-> H(+) + 3'-CMP  (intracellular)
   Genes: Hprae_0303
   KEGG R03929

Genes: Hprae_0023, Hprae_0944, Hprae_0782, Hprae_1706, Hprae_1488, Hprae_1489, Hprae_1485, Hprae_1484, Hprae_1481, Hprae_1480, Hprae_0964, Hprae_0739, Hprae_1660, Hprae_1694, Hprae_1695, Hprae_0344, Hprae_1641, Hprae_1983, Hprae_1487, Hprae_1971, Hprae_0637, Hprae_0800, Hprae_1857, Hprae_0217, Hprae_0661, Hprae_0905, Hprae_0140, Hprae_2018, Hprae_0194, Hprae_0002, Hprae_0640, Hprae_0954, Hprae_1471, Hprae_1579, Hprae_2015, Hprae_2022, Hprae_0968, Hprae_0617, Hprae_2017, Hprae_1976, Hprae_0904, Hprae_1311, Hprae_1041, Hprae_0239, Hprae_1483, Hprae_0303, Hprae_0240

Subsystem: Pyrimidine metabolism